Fatty acid metabolism - Aedes albopictus (Asian tiger mosquito) (part 2 of 2)
KEGG pathway aalb01212
Organism: Aedes albopictus (Asian tiger mosquito) (Eukaryotes > Animals > Insects > Diptera)
Derived from the reference map by orthology, which does not show that the pathway is active here.

beta-Oxidation (module M00087, complete in this genome)
22. trans-Hex-2-enoyl-CoA <=> (S)-Hydroxyhexanoyl-CoA. (S)-Hydroxyhexanoyl-CoA <=> trans-Hex-2-enoyl-CoA + H2O (R04749, EC 4.2.1.17). Catalysed by enoyl-CoA hydratase: Echs1, 109433172, 115257878; enoyl-CoA hydratase / long-chain 3-hydroxyacyl-CoA dehydrogenase: 109401379, Mtpalpha.
23. (S)-Hydroxyhexanoyl-CoA <=> 3-Oxohexanoyl-CoA. (S)-Hydroxyhexanoyl-CoA + NAD+ <=> 3-Oxohexanoyl-CoA + NADH + H+ (R04748, EC 1.1.1.211, 1.1.1.35). Catalysed by 3-hydroxyacyl-CoA dehydrogenase: 109422205, 115260380; enoyl-CoA hydratase / long-chain 3-hydroxyacyl-CoA dehydrogenase: 109401379, Mtpalpha.
24. 3-Oxohexanoyl-CoA <=> Butanoyl-CoA + Acetyl-CoA. Acetyl-CoA + Butanoyl-CoA <=> CoA + 3-Oxohexanoyl-CoA (R01177, EC 2.3.1.16, 2.3.1.9). Catalysed by acetyl-CoA C-acetyltransferase: 109416406, Acat1 (109420402), 109426727, Acat2 (115253562); acetyl-CoA acyltransferase 2: yip2, 109404368; acetyl-CoA acyltransferase: Mtpbeta, 109622230.
25. Butanoyl-CoA <=> Crotonoyl-CoA. Butanoyl-CoA + FAD <=> FADH2 + Crotonoyl-CoA (R01175, EC 1.3.3.6, 1.3.8.1, 1.3.8.7). Catalysed by acyl-CoA oxidase: 109407753, 109414117, 109418937, 109420686, Acox3, ACOX1, 109431993; butyryl-CoA dehydrogenase: 109402844, 109402853, 109422646, 115271087; acyl-CoA dehydrogenase: 109400603, Mcad, 115270110; short-chain 2-methylacyl-CoA dehydrogenase: 109407248, 115258624.
26. Crotonoyl-CoA <=> (S)-3-Hydroxybutanoyl-CoA. (S)-3-Hydroxybutanoyl-CoA <=> Crotonoyl-CoA + H2O (R03026, EC 4.2.1.17). Catalysed by enoyl-CoA hydratase: Echs1, 109433172, 115257878; enoyl-CoA hydratase / long-chain 3-hydroxyacyl-CoA dehydrogenase: 109401379, Mtpalpha.
27. (S)-3-Hydroxybutanoyl-CoA <=> Acetoacetyl-CoA. (S)-3-Hydroxybutanoyl-CoA + NAD+ <=> Acetoacetyl-CoA + NADH + H+ (R01975, EC 1.1.1.35). Catalysed by 3-hydroxyacyl-CoA dehydrogenase: 109422205, 115260380.
28. Acetoacetyl-CoA <=> Acetyl-CoA. 2 Acetyl-CoA <=> CoA + Acetoacetyl-CoA (R00238, EC 2.3.1.16, 2.3.1.9). Catalysed by acetyl-CoA C-acetyltransferase: 109416406, Acat1, 109426727, Acat2; acetyl-CoA acyltransferase 2: yip2, 109404368; acetyl-CoA acyltransferase: Mtpbeta, 109622230.

Fatty acid elongation in mitochondria (module M00085, complete in this genome)
1. Acyl-CoA + Acetyl-CoA => 3-Oxoacyl-CoA. Acyl-CoA + Acetyl-CoA <=> CoA + 3-Oxoacyl-CoA (R00391, EC 2.3.1.16). Catalysed by acetyl-CoA acyltransferase 2: yip2, 109404368; acetyl-CoA acyltransferase: Mtpbeta, 109622230.
2. 3-Oxoacyl-CoA => (3S)-3-Hydroxyacyl-CoA. (3S)-3-Hydroxyacyl-CoA + NAD+ <=> 3-Oxoacyl-CoA + NADH + H+ (R01778, EC 1.1.1.211, 1.1.1.35). Catalysed by 3-hydroxyacyl-CoA dehydrogenase: 109422205, 115260380; enoyl-CoA hydratase / long-chain 3-hydroxyacyl-CoA dehydrogenase: 109401379, Mtpalpha.
3. (3S)-3-Hydroxyacyl-CoA => trans-2,3-Dehydroacyl-CoA. (3S)-3-Hydroxyacyl-CoA <=> trans-2,3-Dehydroacyl-CoA + H2O (R02685, EC 4.2.1.17). Catalysed by enoyl-CoA hydratase: Echs1, 109433172, 115257878; enoyl-CoA hydratase / long-chain 3-hydroxyacyl-CoA dehydrogenase: 109401379, Mtpalpha.
4. trans-2,3-Dehydroacyl-CoA => Acyl-CoA. Acyl-CoA + NADP+ <=> trans-2,3-Dehydroacyl-CoA + NADPH + H+ (R07162, EC 1.3.1.38). Catalysed by mitochondrial enoyl-[acyl-carrier protein] reductase / trans-2-enoyl-CoA reductase: 109402270, 115257450, 115257894.
5. From the substrate of step 1: Butanoyl-CoA + Acetyl-CoA <=> 3-Oxohexanoyl-CoA. Reaction R01177 (109416406, Acat1, 109426727, Acat2, yip2, 109404368, Mtpbeta, 109622230), as in step 24 of module M00087.
6. 3-Oxohexanoyl-CoA <=> (S)-Hydroxyhexanoyl-CoA. Reaction R04748 (109422205, 115260380, 109401379, Mtpalpha), as in step 23 of module M00087.
7. (S)-Hydroxyhexanoyl-CoA <=> trans-Hex-2-enoyl-CoA. Reaction R04749 (Echs1, 109433172, 115257878, 109401379, Mtpalpha), as in step 22 of module M00087.
8. trans-Hex-2-enoyl-CoA => Hexanoyl-CoA. trans-Hex-2-enoyl-CoA + NADPH + H+ <=> Hexanoyl-CoA + NADP+ (R06985, EC 1.3.1.38). Catalysed by mitochondrial enoyl-[acyl-carrier protein] reductase / trans-2-enoyl-CoA reductase: 109402270, 115257450, 115257894.
9. Hexanoyl-CoA + Acetyl-CoA <=> 3-Oxooctanoyl-CoA. Reaction R04747 (yip2, 109404368, Mtpbeta, 109622230), as in step 20 of module M00087.
10. 3-Oxooctanoyl-CoA <=> (S)-3-Hydroxyoctanoyl-CoA. Reaction R04745 (109422205, 115260380, 109401379, Mtpalpha), as in step 19 of module M00087.
11. (S)-3-Hydroxyoctanoyl-CoA <=> trans-Oct-2-enoyl-CoA. Reaction R04746 (Echs1, 109433172, 115257878, 109401379, Mtpalpha), as in step 18 of module M00087.
12. trans-Oct-2-enoyl-CoA => Octanoyl-CoA. Octanoyl-CoA + NADP+ <=> trans-Oct-2-enoyl-CoA + NADPH + H+ (R03776, EC 1.3.1.38). Catalysed by mitochondrial enoyl-[acyl-carrier protein] reductase / trans-2-enoyl-CoA reductase: 109402270, 115257450, 115257894.
13. Octanoyl-CoA + Acetyl-CoA <=> 3-Oxodecanoyl-CoA. Reaction R03778 (yip2, 109404368, Mtpbeta, 109622230), as in step 16 of module M00087.
14. 3-Oxodecanoyl-CoA <=> (S)-Hydroxydecanoyl-CoA. Reaction R04743 (109422205, 115260380, 109401379, Mtpalpha), as in step 15 of module M00087.
15. (S)-Hydroxydecanoyl-CoA <=> trans-Dec-2-enoyl-CoA. Reaction R04744 (Echs1, 109433172, 115257878, 109401379, Mtpalpha), as in step 14 of module M00087.
16. trans-Dec-2-enoyl-CoA => Decanoyl-CoA. Decanoyl-CoA + NADP+ <=> trans-Dec-2-enoyl-CoA + NADPH + H+ (R04753, EC 1.3.1.38). Catalysed by mitochondrial enoyl-[acyl-carrier protein] reductase / trans-2-enoyl-CoA reductase: 109402270, 115257450, 115257894.
17. Decanoyl-CoA + Acetyl-CoA <=> 3-Oxododecanoyl-CoA. Reaction R04742 (yip2, 109404368, Mtpbeta, 109622230), as in step 12 of module M00087.
18. 3-Oxododecanoyl-CoA <=> (S)-3-Hydroxydodecanoyl-CoA. Reaction R04741 (109422205, 115260380, 109401379, Mtpalpha), as in step 11 of module M00087.
19. (S)-3-Hydroxydodecanoyl-CoA <=> 2-trans-Dodecenoyl-CoA. Reaction R04170 (Echs1, 109433172, 115257878, 109401379, Mtpalpha), as in step 10 of module M00087.
20. 2-trans-Dodecenoyl-CoA => Lauroyl-CoA. Lauroyl-CoA + NADP+ <=> 2-trans-Dodecenoyl-CoA + NADPH + H+ (R03856, EC 1.3.1.38). Catalysed by mitochondrial enoyl-[acyl-carrier protein] reductase / trans-2-enoyl-CoA reductase: 109402270, 115257450, 115257894.
21. Lauroyl-CoA + Acetyl-CoA <=> 3-Oxotetradecanoyl-CoA. Reaction R03858 (yip2, 109404368, Mtpbeta, 109622230), as in step 8 of module M00087.
22. 3-Oxotetradecanoyl-CoA <=> (S)-3-Hydroxytetradecanoyl-CoA. Reaction R04739 (109422205, 115260380, 109401379, Mtpalpha), as in step 7 of module M00087.
23. (S)-3-Hydroxytetradecanoyl-CoA <=> trans-Tetradec-2-enoyl-CoA. Reaction R04740 (Echs1, 109433172, 115257878, 109401379, Mtpalpha), as in step 6 of module M00087.
24. trans-Tetradec-2-enoyl-CoA => Tetradecanoyl-CoA. Tetradecanoyl-CoA + NADP+ <=> trans-Tetradec-2-enoyl-CoA + NADPH + H+ (R03989, EC 1.3.1.38). Catalysed by mitochondrial enoyl-[acyl-carrier protein] reductase / trans-2-enoyl-CoA reductase: 109402270, 115257450, 115257894.
25. Tetradecanoyl-CoA + Acetyl-CoA <=> 3-Oxopalmitoyl-CoA. Reaction R03991 (yip2, 109404368, Mtpbeta, 109622230), as in step 4 of module M00087.
26. 3-Oxopalmitoyl-CoA <=> (S)-3-Hydroxyhexadecanoyl-CoA. Reaction R04737 (109422205, 115260380, 109401379, Mtpalpha), as in step 3 of module M00087.
27. (S)-3-Hydroxyhexadecanoyl-CoA <=> trans-Hexadec-2-enoyl-CoA. Reaction R04738 (Echs1, 109433172, 115257878, 109401379, Mtpalpha), as in step 2 of module M00087.
28. trans-Hexadec-2-enoyl-CoA => Palmitoyl-CoA. Palmitoyl-CoA + NADP+ <=> trans-Hexadec-2-enoyl-CoA + NADPH + H+ (R01278, EC 1.3.1.38). Catalysed by mitochondrial enoyl-[acyl-carrier protein] reductase / trans-2-enoyl-CoA reductase: 109402270, 115257450, 115257894.

beta-Oxidation, peroxisome, VLCFA (module M00861, complete in this genome)
1. (6Z,9Z,12Z,15Z,18Z,21Z)-Tetracosahexaenoyl-CoA => (2E,6Z,9Z,12Z,15Z,18Z,21Z)-Tetracosaheptaenoyl-CoA. (6Z,9Z,12Z,15Z,18Z,21Z)-Tetracosahexaenoyl-CoA + Oxygen <=> (2E,6Z,9Z,12Z,15Z,18Z,21Z)-Tetracosaheptaenoyl-CoA + Hydrogen peroxide (R07934, EC 1.3.3.6). Catalysed by acyl-CoA oxidase: 109407753, 109414117, 109418937, 109420686, Acox3, ACOX1, 109431993.
2. (2E,6Z,9Z,12Z,15Z,18Z,21Z)-Tetracosaheptaenoyl-CoA => (3R,6Z,9Z,12Z,15Z,18Z,21Z)-3-Hydroxytetracosahexaenoyl-CoA. (3R,6Z,9Z,12Z,15Z,18Z,21Z)-3-Hydroxytetracosahexaenoyl-CoA <=> (2E,6Z,9Z,12Z,15Z,18Z,21Z)-Tetracosaheptaenoyl-CoA + H2O (R07935, EC 4.2.1.119). Catalysed by (3R)-3-hydroxyacyl-CoA dehydrogenase / 3a,7a,12a-trihydroxy-5b-cholest-24-enoyl-CoA hydratase / enoyl-CoA hydratase 2: 109428196.
3. (3R,6Z,9Z,12Z,15Z,18Z,21Z)-3-Hydroxytetracosahexaenoyl-CoA => (6Z,9Z,12Z,15Z,18Z,21Z)-3-Oxotetracosahexaenoyl-CoA. (3R,6Z,9Z,12Z,15Z,18Z,21Z)-3-Hydroxytetracosahexaenoyl-CoA + NAD+ <=> (6Z,9Z,12Z,15Z,18Z,21Z)-3-Oxotetracosahexaenoyl-CoA + NADH + H+ (R07936, EC 1.1.1.-). Catalysed by (3R)-3-hydroxyacyl-CoA dehydrogenase / 3a,7a,12a-trihydroxy-5b-cholest-24-enoyl-CoA hydratase / enoyl-CoA hydratase 2: 109428196.
4. (6Z,9Z,12Z,15Z,18Z,21Z)-3-Oxotetracosahexaenoyl-CoA => (4Z,7Z,10Z,13Z,16Z,19Z)-Docosahexaenoyl-CoA. (4Z,7Z,10Z,13Z,16Z,19Z)-Docosahexaenoyl-CoA + Acetyl-CoA <=> CoA + (6Z,9Z,12Z,15Z,18Z,21Z)-3-Oxotetracosahexaenoyl-CoA (R07937, EC 2.3.1.176). Catalysed by sterol carrier protein 2: 109429786, 115254088.
5. New starting compound: (6Z,9Z,12Z,15Z,18Z)-Tetracosapentaenoyl-CoA => (2E,6Z,9Z,12Z,15Z,18Z)-Tetracosahexaenoyl-CoA. (6Z,9Z,12Z,15Z,18Z)-Tetracosapentaenoyl-CoA + Oxygen <=> (2E,6Z,9Z,12Z,15Z,18Z)-Tetracosahexaenoyl-CoA + Hydrogen peroxide (R07950, EC 1.3.3.6). Catalysed by acyl-CoA oxidase: 109407753, 109414117, 109418937, 109420686, Acox3, ACOX1, 109431993.
6. (2E,6Z,9Z,12Z,15Z,18Z)-Tetracosahexaenoyl-CoA => (3R,6Z,9Z,12Z,15Z,18Z)-3-Hydroxytetracosapentaenoyl-CoA. (3R,6Z,9Z,12Z,15Z,18Z)-3-Hydroxytetracosapentaenoyl-CoA <=> (2E,6Z,9Z,12Z,15Z,18Z)-Tetracosahexaenoyl-CoA + H2O (R07951, EC 4.2.1.119). Catalysed by (3R)-3-hydroxyacyl-CoA dehydrogenase / 3a,7a,12a-trihydroxy-5b-cholest-24-enoyl-CoA hydratase / enoyl-CoA hydratase 2: 109428196.
7. (3R,6Z,9Z,12Z,15Z,18Z)-3-Hydroxytetracosapentaenoyl-CoA => (6Z,9Z,12Z,15Z,18Z)-3-Oxotetracosapentaenoyl-CoA. (3R,6Z,9Z,12Z,15Z,18Z)-3-Hydroxytetracosapentaenoyl-CoA + NAD+ <=> (6Z,9Z,12Z,15Z,18Z)-3-Oxotetracosapentaenoyl-CoA + NADH + H+ (R07952, EC 1.1.1.-). Catalysed by (3R)-3-hydroxyacyl-CoA dehydrogenase / 3a,7a,12a-trihydroxy-5b-cholest-24-enoyl-CoA hydratase / enoyl-CoA hydratase 2: 109428196.
8. (6Z,9Z,12Z,15Z,18Z)-3-Oxotetracosapentaenoyl-CoA => (4Z,7Z,10Z,13Z,16Z)-Docosapentaenoyl-CoA. (4Z,7Z,10Z,13Z,16Z)-Docosapentaenoyl-CoA + Acetyl-CoA <=> CoA + (6Z,9Z,12Z,15Z,18Z)-3-Oxotetracosapentaenoyl-CoA (R07953, EC 2.3.1.176). Catalysed by sterol carrier protein 2: 109429786, 115254088.

Fatty acid biosynthesis, initiation (module M00082, complete in this genome)
1. Acetyl-CoA => Malonyl-CoA. ATP + Acetyl-CoA + HCO3- <=> ADP + Orthophosphate + Malonyl-CoA (R00742, EC 6.4.1.2). Catalysed by acetyl-CoA carboxylase / biotin carboxylase 1: ACC (109430541).
2. Malonyl-CoA => Malonyl-[acyl-carrier protein]. Malonyl-CoA + Acyl-carrier protein <=> CoA + Malonyl-[acyl-carrier protein] (R01626, EC 2.3.1.39, 2.3.1.85). Catalysed by [acyl-carrier-protein] S-malonyltransferase: beg (109404952); fatty acid synthase, animal type: 109407207, FASN1, 109421176, 109421178, 109421326, 109421327, FASN3, 109427809, 109427811, 115265184, 115265185, 115265533, 115265534, 115265569.
3. From the substrate of step 1: Acetyl-CoA => Acetyl-[acyl-carrier protein]. Acetyl-CoA + Acyl-carrier protein <=> CoA + Acetyl-[acyl-carrier protein] (R01624, EC 2.3.1.85). Catalysed by fatty acid synthase, animal type: 109407207, FASN1, 109421176, 109421178, 109421326, 109421327, FASN3, 109427809, 109427811, 115265184, 115265185, 115265533, 115265534, 115265569.
4. Acetyl-[acyl-carrier protein] + Malonyl-[acyl-carrier protein] => Acetoacetyl-[acp]. Reaction R04355 (109407207, FASN1, 109421176, 109421178, 109421326, 109421327, FASN3, 109427809, 109427811, 115265184, 115265185, 115265533, 115265534, 115265569, 109398827), as in step 1 of module M00083.

Further reactions
Hexadecanoic acid => Palmitoyl-CoA. ATP + Hexadecanoic acid + CoA <=> AMP + Palmitoyl-CoA + Diphosphate (R01280, EC 6.2.1.3). Catalysed by long-chain-fatty-acid---CoA ligase: 109410363, 109410906, 109411113, 109417172, Acsl (115253916); long-chain-fatty-acid---CoA ligase: bgm (109402501), 115268605.
Hexadecanoyl-[acp] => Hexadecanoic acid. Hexadecanoyl-[acp] + H2O <=> Acyl-carrier protein + Hexadecanoic acid (R01706, EC 2.3.1.85). Catalysed by fatty acid synthase, animal type: 109407207, FASN1, 109421176, 109421178, 109421326, 109421327, FASN3, 109427809, 109427811, 115265184, 115265185, 115265533, 115265534, 115265569.
Hexadecanoyl-[acp] => 3-Oxostearoyl-[acp]. Hexadecanoyl-[acp] + Malonyl-[acyl-carrier protein] <=> 3-Oxostearoyl-[acp] + Acyl-carrier protein + CO2 (R07762, EC 2.3.1.179, 2.3.1.199). Catalysed by 3-oxoacyl-[acyl-carrier-protein] synthase II: 109398827; elongation of very long chain fatty acids protein 6: Baldspot (109403124), 109404336, 115270339.
Palmitoyl-CoA => Hexadecanoic acid. Palmitoyl-CoA + H2O <=> CoA + Hexadecanoic acid (R01274, EC 3.1.2.22). Catalysed by palmitoyl-protein thioesterase: Ppt2 (109420642), 109621773, 115258259, Ppt1 (115264342).
Palmitoyl-CoA => 3-Oxostearoyl-CoA. Malonyl-CoA + Palmitoyl-CoA <=> 3-Oxostearoyl-CoA + CoA + CO2 (R07758, EC 2.3.1.199). Catalysed by elongation of very long chain fatty acids protein 6: Baldspot, 109404336, 115270339.
3-Oxostearoyl-CoA => 3-Hydroxyoctadecanoyl-CoA. 3-Oxostearoyl-CoA + NADPH + H+ <=> 3-Hydroxyoctadecanoyl-CoA + NADP+ (R07759, EC 1.1.1.330). Catalysed by 17beta-estradiol 17-dehydrogenase / very-long-chain 3-oxoacyl-CoA reductase: 109411854, 109413936, 109417637, 109421806, 109622045, 109622076, 115253770, 115255419, 115259460, 115259476, 115266503.
3-Hydroxyoctadecanoyl-CoA => (2E)-Octadecenoyl-CoA. 3-Hydroxyoctadecanoyl-CoA <=> (2E)-Octadecenoyl-CoA + H2O (R07760, EC 4.2.1.134). Catalysed by very-long-chain (3R)-3-hydroxyacyl-CoA dehydratase: 109415338, 109415340, 109423651.
(2E)-Octadecenoyl-CoA => Stearoyl-CoA. (2E)-Octadecenoyl-CoA + NADPH + H+ <=> Stearoyl-CoA + NADP+ (R07761, EC 1.3.1.93). Catalysed by very-long-chain enoyl-CoA reductase: 109418540, Sc2 (115257884).
Links Stearoyl-CoA and Oleoyl-CoA. Stearoyl-CoA + 2 Ferrocytochrome b5 + Oxygen + 2 H+ <=> Oleoyl-CoA + 2 Ferricytochrome b5 + 2 H2O (R02222, EC 1.14.19.1). Catalysed by stearoyl-CoA desaturase (Delta-9 desaturase): 109412431, 109412433, 109412434, 109413271, 109416351, 109430024, 109430325, 109430346, 109430354.
L-Palmitoylcarnitine => Palmitoyl-CoA. Palmitoyl-CoA + L-Carnitine <=> CoA + L-Palmitoylcarnitine (R01923, EC 2.3.1.21). Catalysed by carnitine O-palmitoyltransferase 1, liver isoform: whd (109429376); carnitine O-palmitoyltransferase 2: CPT2 (109407255), 115258606.
Malonate => Malonyl-CoA. ATP + Malonate + CoA <=> AMP + Diphosphate + Malonyl-CoA (R12300, EC 6.2.1.76, 6.2.1.-). Catalysed by malonyl-CoA/methylmalonyl-CoA synthetase: 109402281, Acsf3 (115257375).

Other genes on the map
109429007: elongation of very long chain fatty acids protein AAEL008004-like [K10247; EC 2.3.1.199]
109408200: elongation of very long chain fatty acids protein 4-like [K10249; EC 2.3.1.199]
109408824: elongation of very long chain fatty acids protein 4-like [K10249; EC 2.3.1.199]
109409730: elongation of very long chain fatty acids protein 7-like [K10249; EC 2.3.1.199]
109411136: elongation of very long chain fatty acids protein 4 [K10249; EC 2.3.1.199]
109422322: elongation of very long chain fatty acids protein 4-like [K10249; EC 2.3.1.199]
109423283: elongation of very long chain fatty acids protein AAEL008004-like [K10249; EC 2.3.1.199]
109428973: elongation of very long chain fatty acids protein 4-like [K10249; EC 2.3.1.199]
109431877: elongation of very long chain fatty acids protein 7-like [K10249; EC 2.3.1.199]
109621398: elongation of very long chain fatty acids protein AAEL008004-like [K10249; EC 2.3.1.199]
bond (109622324): elongation of very long chain fatty acids protein AAEL008004-like [K10249; EC 2.3.1.199]
115266567: elongation of very long chain fatty acids protein 4-like [K10249; EC 2.3.1.199]
109399787: elongation of very long chain fatty acids protein AAEL008004-like [K10250; EC 2.3.1.199]
109401974: elongation of very long chain fatty acids protein 7-like [K10250; EC 2.3.1.199]
109402404: elongation of very long chain fatty acids protein AAEL008004 isoform X1 [K10250; EC 2.3.1.199]
109402405: elongation of very long chain fatty acids protein AAEL008004 [K10250; EC 2.3.1.199]
109408203: elongation of very long chain fatty acids protein 7 [K10250; EC 2.3.1.199]
109411137: elongation of very long chain fatty acids protein 7 [K10250; EC 2.3.1.199]
109411138: elongation of very long chain fatty acids protein 7 [K10250; EC 2.3.1.199]
109414815: elongation of very long chain fatty acids protein 7 isoform X2 [K10250; EC 2.3.1.199]
109416348: elongation of very long chain fatty acids protein AAEL008004-like [K10250; EC 2.3.1.199]
109418030: elongation of very long chain fatty acids protein 7-like isoform X1 [K10250; EC 2.3.1.199]
109423284: elongation of very long chain fatty acids protein 7 [K10250; EC 2.3.1.199]
109423587: elongation of very long chain fatty acids protein AAEL008004 [K10250; EC 2.3.1.199]
109430020: elongation of very long chain fatty acids protein AAEL008004-like [K10250; EC 2.3.1.199]
109621394: elongation of very long chain fatty acids protein AAEL008004 [K10250; EC 2.3.1.199]
sit (109622323): elongation of very long chain fatty acids protein AAEL008004-like [K10250; EC 2.3.1.199]
115262361: elongation of very long chain fatty acids protein AAEL008004-like [K10250; EC 2.3.1.199]
115264094: elongation of very long chain fatty acids protein AAEL008004-like [K10250; EC 2.3.1.199]
115264097: elongation of very long chain fatty acids protein AAEL008004-like [K10250; EC 2.3.1.199]
115265028: elongation of very long chain fatty acids protein AAEL008004-like [K10250; EC 2.3.1.199]
Elovl7 (115267366): elongation of very long chain fatty acids protein AAEL008004-like [K10250; EC 2.3.1.199]
115267705: elongation of very long chain fatty acids protein 7-like [K10250; EC 2.3.1.199]
109400996: LOW QUALITY PROTEIN: estradiol 17-beta-dehydrogenase 8-like [K13370; EC 1.1.1.62, 1.1.1.239]
109408221: LOW QUALITY PROTEIN: estradiol 17-beta-dehydrogenase 8 [K13370; EC 1.1.1.62, 1.1.1.239]

Modules complete in this genome
beta-Oxidation, acyl-CoA synthesis (M00086)
Fatty acid elongation in endoplasmic reticulum (M00415)
Fatty acid biosynthesis, initiation (M00082)
Fatty acid biosynthesis, elongation (M00083)
Fatty acid elongation in mitochondria (M00085)
beta-Oxidation (M00087)
beta-Oxidation, peroxisome, VLCFA (M00861)
